1792311.0 (lanl/friendlyNets): Thiamine metabolism
Organism: Petroclostridium xylanilyticum
5 reactions and 4 genes.
The model file names no subsystems; reactions are grouped by the subsystem or pathway that their identifiers have in BiGG, VMH, KEGG or MetaCyc, so a group may be only a fragment of its pathway.

1. 2-methyl-4-amino-5-hydroxymethylpyrimidine-diphosphate:4-methyl-5-(2-phosphoethyl)-thiazole 2-methyl-4-aminopyridine-5-methenyltransferase (rxn02305_c0), EC 2.5.1.3
   4-Methyl-5--2-phosphoethyl-thiazole + 4-Amino-2-methyl-5-diphosphomethylpyrimidine -> Thiamine phosphate + PPi  (cytosol)
   Genes: WP_094548579.1

2. ATP:thiamine diphosphotransferase (rxn00440_c0), EC 2.7.6.2
   Thiamin + ATP -> TPP + AMP + H+  (cytosol)
   Genes: WP_094546493.1

3. 1-Deoxy-D-xylulose-5-phosphate pyruvate-lyase (carboxylating) (rxn03909_c0), EC 2.2.1.7
   Pyruvate + H+ + Glyceraldehyde3-phosphate -> CO2 + 1-deoxy-D-xylulose5-phosphate  (cytosol)
   Genes: WP_094546979.1

4. thiC (gene name) (rxn20643_c0), EC 4.1.99.17
   S-Adenosyl-L-methionine + AIR <-> CO + Formate + L-Methionine + H+ + 4-Amino-5-phosphomethyl-2-methylpyrimidine + 5'-Deoxyadenosine  (cytosol)
   Genes: WP_094549162.1

5. thiamine-phosphate diphosphorylase (rxn23042_c0), EC 2.5.1.3
   2-(2-Carboxy-4-methylthiazol-5-yl)ethyl phosphate + 2 H+ + 4-Amino-2-methyl-5-diphosphomethylpyrimidine -> CO2 + PPi + Thiamine phosphate  (cytosol)
   Genes: WP_094548579.1